One subsystem of Lreu_SD2112 (Lactobacillus_reuteri_MM41A_GEM), a genome-scale metabolic model of Limosilactobacillus reuteri: 3 reactions and 4 genes.
The model file names no subsystems; reactions are grouped by the subsystem or pathway that their identifiers have in BiGG, VMH, KEGG or MetaCyc, so a group may be only a fragment of its pathway.

1. Cob(II)yrinate a,c diamide <=> Cob(I)yrinate a,c diamide
   2 Cob(II)yrinate a,c diamide + NADH → 2 Cob(I)yrinate a,c diamide + H+ + NAD+  (cytosol)
   Genes: HMPREF0538_RS04485

2. Cob(I)yrinate a,c diamide <=>  Adenosyl cobyrinate a,c diamide
   ATP + Cob(I)yrinate a,c diamide + H2O → Adenosyl cobyrinate diamide + Phosphate + Diphosphate  (cytosol)
   Genes: HMPREF0538_RS04540 or HMPREF0538_RS04480

3. Adenosyl cobyrinate a,c diamide  <=> Adenosyl cobyrinate hexaamide
   Adenosyl cobyrinate diamide + 4 ATP + 4 L-Glutamine + 4 H2O → adenosyl-cobyric acid + 4 ADP + 4 L-Glutamate + 4 H+ + 4 Phosphate  (cytosol)
   Genes: HMPREF0538_RS04385

Subsystem: Porphyrin and chlorophyll metabolism